Valine, leucine and isoleucine degradation in Propionibacterium acnes TypeIA2 P.acn33
Subsystem of Path2Models BMID000000141936, a genome-scale metabolic model of Propionibacterium acnes TypeIA2 P.acn33. It holds 19 reactions and 19 genes.
The model assigns no subsystems; reactions are grouped by the KEGG pathway of their KEGG reaction, so a group may be only a fragment of its pathway. Arrows are two-way because the pipeline did not curate directions.

1. 3-Hydroxyisopentyl-CoA hydro-lyase, EC 4.2.1.17
   H2O + 3-methylbut-2-enoyl-CoA ⇌ 3-hydroxyisovaleryl-CoA  (intracellular)
   Genes: TIA2EST2_09225
   KEGG R04137

2. (2S,3S)-3-Hydroxy-2-methylbutanoyl-CoA hydro-liase, EC 4.2.1.17
   H2O + 2-methylbut-2-enoyl-CoA ⇌ (2S,3S)-3-hydroxy-2-methylbutanoyl-CoA(4-)  (intracellular)
   Genes: TIA2EST2_09225
   KEGG R04204

3. (R)-Methylmalonyl-CoA CoA-carbonylmutase, EC 5.4.99.2
   succinyl-CoA(5-) ⇌ (R)-methylmalonyl-CoA(5-)  (intracellular)
   Genes: TIA2EST2_02920 or TIA2EST2_02925
   KEGG R00833

4. Methylmalonyl-CoA epimerase, EC 5.1.99.1
   (R)-methylmalonyl-CoA(5-) ⇌ (S)-methylmalonyl-CoA(5-)  (intracellular)
   Genes: TIA2EST2_05395
   KEGG R02765

5. Propanoyl-CoA:carbon-dioxide ligase (ADP-forming), EC 6.4.1.3
   H(+) + (S)-methylmalonyl-CoA(5-) + ADP + phosphate ⇌ ATP + bicarbonate + propionyl-CoA(4-)  (intracellular)
   Genes: TIA2EST2_08310
   KEGG R01859

6. (S)-Methylmalonate semialdehyde:NAD+ oxidoreductase (CoA-propanoylating), EC 1.2.1.27
   CoA + NAD(+) + (S)-methylmalonate semialdehyde ⇌ NADH(2-) + CO(2) + propionyl-CoA(4-)  (intracellular)
   Genes: TIA2EST2_02200
   KEGG R00935

7. R07603, EC 1.2.4.4
   2 H(+) + (S)-3-methyl-2-oxovalerate + Thiamine diphosphate ⇌ CO(2) + 2-Methyl-1-hydroxybutyl-TPP  (intracellular)
   Genes: TIA2EST2_06015 or TIA2EST2_08375
   KEGG R07603

8. R07604, EC 1.2.4.4
   H(+) + [Dihydrolipoyllysine-residue (2-methylpropanoyl)transferase] S-(2-methylbutanoyl)dihydrolipoyllysine + Thiamine diphosphate ⇌ 2-Methyl-1-hydroxybutyl-TPP + Enzyme N6-(lipoyl)lysine  (intracellular)
   Genes: TIA2EST2_06015 or TIA2EST2_08375
   KEGG R07604

9. enzyme N6-(dihydrolipoyl)lysine:NAD+ oxidoreductase, EC 1.8.1.4
   H(+) + NADH(2-) + Enzyme N6-(lipoyl)lysine ⇌ dihydrolipoylprotein + NAD(+)  (intracellular)
   Genes: TIA2EST2_06015 or TIA2EST2_08375 or TIA2EST2_03425 or TIA2EST2_06180 or TIA2EST2_09250 or TIA2EST2_09255 or TIA2EST2_04830 or TIA2EST2_10105 or TIA2EST2_10110 or TIA2EST2_10115
   KEGG R07618

10. (S)-2-methylbutanoyl-CoA:enzyme N6-(dihydrolipoyl)lysine S-(2-methylbutanoyl)transferase, EC 2.3.1.168
   dihydrolipoylprotein + 2-methylbutanoyl-CoA ⇌ CoA + [Dihydrolipoyllysine-residue (2-methylpropanoyl)transferase] S-(2-methylbutanoyl)dihydrolipoyllysine  (intracellular)
   Genes: TIA2EST2_06015 or TIA2EST2_08375
   KEGG R03174

11. L-leucine:NAD+ oxidoreductase (deaminating), EC 1.4.1.9
   H(+) + NADH(2-) + NH4(+) + 4-methyl-2-oxopentanoate ⇌ L-leucine zwitterion + H2O + NAD(+)  (intracellular)
   Genes: TIA2EST2_06735
   KEGG R01088

12. L-Leucine:2-oxoglutarate aminotransferase, EC 2.6.1.42, 2.6.1.6, 2.6.1.67
   4-methyl-2-oxopentanoate + L-glutamate ⇌ L-leucine zwitterion + 2-oxoglutarate  (intracellular)
   Genes: TIA2EST2_06735 or MetaCyc_GJX4_1341_MONOMER
   KEGG R01090

13. L-Valine:2-oxoglutarate aminotransferase, EC 2.6.1.42, 2.6.1.6
   3-methyl-2-oxobutanoate + L-glutamate ⇌ L-valine zwitterion + 2-oxoglutarate  (intracellular)
   Genes: TIA2EST2_06735 or MetaCyc_GJX4_1341_MONOMER
   KEGG R01214

14. L-Isoleucine:2-oxoglutarate aminotransferase, EC 2.6.1.42, 2.6.1.67
   2-oxoglutarate + L-isoleucine zwitterion ⇌ (S)-3-methyl-2-oxovalerate + L-glutamate  (intracellular)
   Genes: TIA2EST2_06735 or MetaCyc_GJX4_1341_MONOMER
   KEGG R02199

15. L-Isoleucine:oxygen oxidoreductase (deaminating), EC 1.4.3.2
   H2O + L-isoleucine zwitterion + dioxygen ⇌ NH4(+) + hydrogen peroxide + (S)-3-methyl-2-oxovalerate  (intracellular)
   Genes: TIA2EST2_06735
   KEGG R02197

16. L-Valine:NAD+ oxidoreductase(deaminating), EC 1.4.1.23, 1.4.1.9
   H(+) + NADH(2-) + NH4(+) + 3-methyl-2-oxobutanoate ⇌ L-valine zwitterion + H2O + NAD(+)  (intracellular)
   Genes: TIA2EST2_06735
   KEGG R01434

17. 3-Hydroxy-2-methylpropanoate:NAD+ oxidoreductase, EC 1.1.1.31, 1.1.1.35
   3-hydroxy-2-isobutyrate + NAD(+) ⇌ H(+) + NADH(2-) + (S)-methylmalonate semialdehyde  (intracellular)
   KEGG R05066

18. L-3-amino-isobutanoate:2-oxoglutarate aminotransferase, EC 2.6.1.22
   2-oxoglutarate + (S)-3-aminoisobutyric acid zwitterion ⇌ L-glutamate + (S)-methylmalonate semialdehyde  (intracellular)
   Genes: MetaCyc_GJX4_1316_MONOMER
   KEGG R04188

19. (S)-3-Hydroxyisobutyryl-CoA hydro-lyase, EC 4.2.1.17
   H2O + methacrylyl-CoA ⇌ (S)-3-hydroxyisobutyryl-CoA  (intracellular)
   Genes: TIA2EST2_09225
   KEGG R04224

Genes: TIA2EST2_06015, TIA2EST2_08375, TIA2EST2_03425, TIA2EST2_06180, TIA2EST2_09250, TIA2EST2_09255, TIA2EST2_04830, TIA2EST2_10105, TIA2EST2_10110, TIA2EST2_10115, TIA2EST2_09225, TIA2EST2_06735, MetaCyc_GJX4_1341_MONOMER, TIA2EST2_02920, TIA2EST2_02925, TIA2EST2_05395, TIA2EST2_08310, TIA2EST2_02200, MetaCyc_GJX4_1316_MONOMER